. (ModelSEED/MicrobiomeNotebooks): Purine metabolism
Organism: Marvinbryantia formatexigens DSM 14469
61 reactions and 46 genes.
The model file names no subsystems; reactions are grouped by the subsystem or pathway that their identifiers have in BiGG, VMH, KEGG or MetaCyc, so a group may be only a fragment of its pathway.

1. XTP pyrophosphohydrolase (rxn01962_c0), EC 3.6.1.-, 3.6.1.19, 3.6.1.66
   H2O + XTP → PPi + 2 H+ + XMP  (cytosol)
   Genes: GEHMID_03780

2. Xanthosine-5'-phosphate:L-glutamine amido-ligase (AMP-forming) (rxn00917_c0), EC 6.3.5.2
   H2O + ATP + L-Glutamine + XMP → PPi + AMP + L-Glutamate + 3 H+ + GMP  (cytosol)
   Genes: GEHMID_06160 or GEHMID_06160

3. Guanosine 5'-monophosphate phosphohydrolase (rxn00913_c0), EC 3.1.3.5
   H2O + GMP → Phosphate + Guanosine  (cytosol)
   Genes: GEHMID_21235

4. guanosine:phosphate alpha-D-ribosyltransferase (rxn01548_c0), EC 2.4.2.1, 2.4.2.15
   Phosphate + Guanosine ⇌ Guanine + Ribose 1-phosphate  (cytosol)
   Genes: GEHMID_07320 or GEHMID_15445

5. GMP:diphosphate 5-phospho-alpha-D-ribosyltransferase (rxn00915_c0), EC 2.4.2.22, 2.4.2.7, 2.4.2.8
   PRPP + Guanine → PPi + H+ + GMP  (cytosol)
   Genes: GEHMID_03360

6. ATP:GMP phosphotransferase (rxn00239_c0), EC 2.7.4.8
   ATP + H+ + GMP ⇌ ADP + GDP  (cytosol)
   Genes: GEHMID_18735 or GEHMID_09075

7. Deoxyguanosine:orthophosphate ribosyltransferase (rxn01446_c0), EC 2.4.2.1, 2.4.2.4
   Phosphate + Deoxyguanosine ⇌ Guanine + deoxyribose-1-phosphate  (cytosol)
   Genes: GEHMID_07320 or GEHMID_15445

8. Deoxyadenosine:orthophosphate ribosyltransferase (rxn01859_c0), EC 2.4.2.1
   Phosphate + Deoxyadenosine ⇌ Adenine + deoxyribose-1-phosphate  (cytosol)
   Genes: GEHMID_07320 or GEHMID_15445

9. AMP:diphosphate phospho-D-ribosyltransferase (rxn00139_c0), EC 2.4.2.7, 2.4.2.8
   PRPP + Adenine → PPi + AMP + H+  (cytosol)
   Genes: GEHMID_04365

10. Adenosine:phosphate alpha-D-ribosyltransferase (rxn01138_c0), EC 2.4.2.1
   Phosphate + Adenosine ⇌ Adenine + Ribose 1-phosphate  (cytosol)
   Genes: GEHMID_07320 or GEHMID_15445

11. inosine:phosphate alpha-D-ribosyltransferase (rxn01358_c0), EC 2.4.2.1, 2.4.2.15
   Phosphate + Inosine ⇌ HYXN + Ribose 1-phosphate  (cytosol)
   Genes: GEHMID_07320 or GEHMID_15445

12. IMP:diphosphate phospho-D-ribosyltransferase (rxn00836_c0), EC 2.4.2.8
   PRPP + HYXN → PPi + H+ + IMP  (cytosol)
   Genes: GEHMID_03360

13. IMP:L-aspartate ligase (GDP-forming) (rxn00838_c0), EC 6.3.4.4
   GTP + L-Aspartate + IMP → Phosphate + GDP + 2 H+ + Adenylosuccinate  (cytosol)
   Genes: GEHMID_04730

14. N6-(1,2-dicarboxyethyl)AMP AMP-lyase (fumarate-forming) (rxn00800_c0), EC 4.3.2.2
   Adenylosuccinate ⇌ AMP + Fumarate  (cytosol)
   Genes: GEHMID_04820 or GEHMID_04820

15. 1-(5'-Phosphoribosyl)-5-amino-4-(N-succinocarboxamide)-imidazole AMP-lyase (rxn03136_c0), EC 4.3.2.2
   SAICAR ⇌ H+ + Fumarate + AICAR  (cytosol)
   Genes: GEHMID_04820

16. 1-(5'-Phosphoribosyl)-5-amino-4-imidazolecarboxamide:pyrophosphate phosphoribosyltransferase (rxn03039_c0), EC 2.4.2.7
   PPi + H+ + AICAR ⇌ PRPP + 5-Amino-4-imidazolecarboxyamide  (cytosol)
   Genes: GEHMID_04365

17. 5-phosphoribosylamine:diphosphate phospho-alpha-D-ribosyltransferase (glutamate-amidating) (rxn00790_c0), EC 2.4.2.14
   H2O + L-Glutamine + PRPP → PPi + L-Glutamate + H+ + 5-Phosphoribosylamine  (cytosol)
   Genes: GEHMID_00500 or GEHMID_04825

18. 5-Phospho-D-ribosylamine:glycine ligase (ADP-forming) (rxn02895_c0), EC 6.3.4.13
   ATP + Glycine + 5-Phosphoribosylamine → ADP + Phosphate + H+ + GAR  (cytosol)
   Genes: GEHMID_05490

19. 10-Formyltetrahydrofolate:5'-phosphoribosylglycinamide formyltransferase (rxn03004_c0), EC 2.1.2.2
   10-Formyltetrahydrofolate + GAR ⇌ H+ + Tetrahydrofolate + N-Formyl-GAR  (cytosol)
   Genes: GEHMID_05495

20. 10-Formyltetrahydrofolate:5'-phosphoribosyl-5-amino-4-imidazolecarboxamide formyltransferase (rxn03137_c0), EC 2.1.2.3
   10-Formyltetrahydrofolate + AICAR ⇌ Tetrahydrofolate + FAICAR  (cytosol)
   Genes: GEHMID_19790

21. IMP 1,2-hydrolase (decyclizing) (rxn00832_c0), EC 2.1.2.3, 3.5.4.10
   H2O + IMP ⇌ FAICAR  (cytosol)
   Genes: GEHMID_19795

22. 5'-Phosphoribosylformylglycinamide:L-glutamine amido-ligase (ADP-forming) (rxn03084_c0), EC 6.3.5.3
   H2O + ATP + L-Glutamine + N-Formyl-GAR → ADP + Phosphate + L-Glutamate + H+ + 5'-Phosphoribosylformylglycinamidine  (cytosol)
   Genes: GEHMID_13620 and GEHMID_13620

23. 2-(Formamido)-N1-(5-phosphoribosyl)acetamidine cyclo-ligase (ADP-forming) (rxn02937_c0), EC 6.3.3.1
   ATP + 5'-Phosphoribosylformylglycinamidine → ADP + Phosphate + H+ + AIR  (cytosol)
   Genes: GEHMID_05500

24. XMP:pyrophosphate phosphoribosyltransferase (rxn01544_c0), EC 2.4.2.22, 2.4.2.8
   PRPP + XAN → PPi + H+ + XMP  (cytosol)
   Genes: GEHMID_02695

25. Xanthosine 5'-phosphate phosphohydrolase (rxn01961_c0), EC 3.1.3.5
   H2O + XMP → Phosphate + Xanthosine  (cytosol)
   Genes: GEHMID_21235

26. Xanthosine:orthophosphate ribosyltransferase (rxn01649_c0), EC 2.4.2.-, 2.4.2.1
   Phosphate + Xanthosine ⇌ XAN + Ribose 1-phosphate  (cytosol)
   Genes: GEHMID_07320 or GEHMID_15445

27. IMP:NAD+ oxidoreductase (rxn00834_c0), EC 1.1.1.205
   H2O + NAD + IMP ⇌ NADH + H+ + XMP  (cytosol)
   Genes: GEHMID_00860

28. Inosine 5'-monophosphate phosphohydrolase (rxn00831_c0), EC 3.1.3.5, 3.1.3.99
   H2O + IMP → Phosphate + Inosine  (cytosol)
   Genes: GEHMID_21235

29. Deoxyinosine:orthophosphate ribosyltransferase (rxn01985_c0), EC 2.4.2.1, 2.4.2.4
   Phosphate + Deoxyinosine ⇌ HYXN + deoxyribose-1-phosphate  (cytosol)
   Genes: GEHMID_07320 or GEHMID_15445

30. guanosine-3',5'-bis(diphosphate) 3'-diphosphohydrolase (rxn00242_c0), EC 3.1.7.2
   H2O + Guanosine 3',5'-bis(diphosphate) → PPi + GDP  (cytosol)
   Genes: GEHMID_04360 or GEHMID_06885

31. Inosine 5'-triphosphate pyrophosphohydrolase (rxn00514_c0), EC 3.6.1.-, 3.6.1.19, 3.6.1.8
   H2O + ITP → PPi + 2 H+ + IMP  (cytosol)
   Genes: GEHMID_03780

32. ATP:AMP phosphotransferase (rxn00097_c0), EC 2.7.4.3
   ATP + AMP + H+ ⇌ 2 ADP  (cytosol)
   Genes: GEHMID_15895

33. 2'-Deoxyguanosine 5'-triphosphate:oxydized-thioredoxin 2'-oxidoreductase (rxn05234_c0), EC 1.17.4.2
   GTP + trdrd → H2O + dGTP + trdox  (cytosol)
   Genes: GEHMID_07720 or GEHMID_07725 or GEHMID_20970

34. dGTP:pyruvate 2-O-phosphotransferase (rxn01354_c0), EC 2.7.1.40
   Pyruvate + dGTP ⇌ Phosphoenolpyruvate + H+ + dGDP  (cytosol)
   Genes: GEHMID_12755 or GEHMID_17030

35. dATP:pyruvate 2-O-phosphotransferase (rxn00840_c0), EC 2.7.1.40
   Pyruvate + dATP ⇌ Phosphoenolpyruvate + H+ + dADP  (cytosol)
   Genes: GEHMID_12755 or GEHMID_17030

36. ATP:dAMP phosphotransferase (rxn01127_c0), EC 2.7.4.11, 2.7.4.3
   ATP + H+ + dAMP ⇌ ADP + dADP  (cytosol)
   Genes: GEHMID_15895

37. ATP:(d)GMP phosphotransferase (rxn01509_c0), EC 2.7.4.12, 2.7.4.8
   ATP + H+ + dGMP ⇌ ADP + dGDP  (cytosol)
   Genes: GEHMID_18735

38. dGTP triphosphohydrolase (rxn01352_c0), EC 3.1.5.1
   H2O + dGTP ⇌ Deoxyguanosine + Triphosphate  (cytosol)
   Genes: GEHMID_08790 or GEHMID_17780

39. 2'-Deoxyguanosine 5'-triphosphate diphosphohydrolase (rxn01351_c0), EC 3.6.1.-, 3.6.1.19
   H2O + dGTP → PPi + 2 H+ + dGMP  (cytosol)
   Genes: GEHMID_03410

40. 2'-Deoxyguanosine 5'-monophosphate phosphohydrolase (rxn01445_c0), EC 3.1.3.5
   H2O + dGMP → Phosphate + Deoxyguanosine  (cytosol)
   Genes: GEHMID_21235

41. P1,P4-bis(5'-adenosyl)-tetraphosphate adenylohydrolase (rxn00133_c0), EC 3.6.1.17, 3.6.1.61
   H2O + AppppA ⇌ ATP + AMP + H+  (cytosol)
   Genes: GEHMID_20105

42. 5-carboxyamino-1-(5-phospho-D-ribosyl)imidazole carboxymutase (rxn05115_c0), EC 5.4.99.18
   5-phosphoribosyl-5-carboxyaminoimidazole ⇌ 5'-Phosphoribosyl-4-carboxy-5-aminoimidazole  (cytosol)
   Genes: GEHMID_05505

43. 1-(5-Phosphoribosyl)-5-amino-4-carboxyimidazole:L-aspartate ligase (ADP-forming) (rxn03147_c0), EC 6.3.2.6
   ATP + L-Aspartate + 5'-Phosphoribosyl-4-carboxy-5-aminoimidazole → ADP + Phosphate + H+ + SAICAR  (cytosol)
   Genes: GEHMID_15050 or GEHMID_21435

44. ADPribose ribophosphohydrolase (rxn00775_c0), EC 3.6.1.-, 3.6.1.13, 3.6.1.21
   H2O + ADPribose → AMP + 2 H+ + ribose-5-phosphate  (cytosol)
   Genes: GEHMID_10885

45. GTP:pyruvate 2-O-phosphotransferase (rxn00304_c0), EC 2.7.1.40
   Pyruvate + GTP → GDP + Phosphoenolpyruvate + H+  (cytosol)
   Genes: GEHMID_12755 or GEHMID_17030

46. ATP:GTP 3'-diphosphotransferase (rxn00303_c0), EC 2.7.6.5
   ATP + GTP → AMP + 2 H+ + Guanosine 5'-triphosphate,3'-diphosphate  (cytosol)
   Genes: GEHMID_04360 or GEHMID_04360 or GEHMID_05120 or GEHMID_06885 or GEHMID_17705 or GEHMID_20020

47. ATP diphosphate-lyase (cyclizing; 3',5'-cyclic-AMP-forming) (rxn00065_c0), EC 4.6.1.1
   ATP → PPi + H+ + cAMP  (cytosol)
   Genes: GEHMID_07250

48. 2',3'-Cyclic AMP 3'-nucleotidohydrolase (rxn02521_c0), EC 3.1.4.16
   H2O + 2',3'-Cyclic AMP → H+ + 3'-AMP  (cytosol)
   Genes: GEHMID_09205

49. 2',3'-Cyclic GMP 3'-nucleotidohydrolase (rxn03483_c0), EC 3.1.4.16
   H2O + 2',3'-Cyclic GMP → H+ + Gp  (cytosol)
   Genes: GEHMID_09205

50. GTP phosphohydrolase (vesicle-releasing) (rxn00241_c0), EC 3.6.1.15, 3.6.1.5, 3.6.5.1
   H2O + GTP → Phosphate + GDP + H+  (cytosol)
   Genes: GEHMID_15570

51. 2'-Deoxyadenosine 5'-monophosphate phosphohydrolase (rxn01507_c0), EC 3.1.3.5
   H2O + dAMP → Phosphate + Deoxyadenosine  (cytosol)
   Genes: GEHMID_21235

52. GTP diphosphohydrolase (diphosphate-forming) (rxn00301_c0), EC 3.6.1.19, 3.6.1.8
   H2O + GTP → PPi + 2 H+ + GMP  (cytosol)
   Genes: GEHMID_03410

53. 2'-Deoxyguanosine 5'-diphosphate:oxidized-thioredoxin 2'-oxidoreductase (rxn05233_c0), EC 1.17.4.1
   GDP + trdrd → H2O + dGDP + trdox  (cytosol)
   Genes: GEHMID_06220 or GEHMID_08855

54. ATP:carbamate phosphotransferase (rxn00114_c0), EC 2.7.2.2
   ATP + CO2 + NH3 ⇌ ADP + 2 H+ + Carbamoylphosphate  (cytosol)
   Genes: GEHMID_00145

55. ATP diphosphohydrolase (diphosphate-forming) (rxn00063_c0), EC 3.6.1.8
   H2O + ATP → PPi + AMP + 2 H+  (cytosol)
   Genes: GEHMID_03410

56. 2'-Deoxyinosine-5'-triphosphate pyrophosphohydrolase (rxn02518_c0), EC 3.6.1.-, 3.6.1.19
   H2O + dITP → PPi + 2 H+ + dIMP  (cytosol)
   Genes: GEHMID_03780

57. 2'-Deoxyadenosine 5'-triphosphate:oxydized-thioredoxin 2'-oxidoreductase (rxn05232_c0), EC 1.17.4.2
   ATP + trdrd → H2O + dATP + trdox  (cytosol)
   Genes: GEHMID_07720 or GEHMID_07725 or GEHMID_20970

58. rxn04457 (rxn04457_c0)
   5-Hydroxy-2-oxo-4-ureido-2,5-dihydro-1H-imidazole-5-carboxylate → CO2 + (R)-Allantoin  (cytosol)

59. ATP hydrolysis (rxn00062_c0), EC 3.6.1.15, 3.6.1.3, 3.6.1.5
   ATP + H2O → ADP + Phosphate + H+  (cytosol)

60. 3'-phosphoadenylyl-sulfate sulfohydrolase (rxn00359_c0), EC 3.6.1.9, 3.6.2.2
   Adenosine 3-5-bisphosphate + Sulfate + 2 H+ → H2O + 3-phosphoadenylylsulfate  (cytosol)

61. ATP:GDP phosphotransferase (rxn00237_c0), EC 2.7.4.6
   ATP + GDP → ADP + GTP  (cytosol)